One subsystem of BC07_57 (blhansen/GEM_method_review), a genome-scale metabolic model of an organism or community that the file does not name: 6 reactions and 3 genes.
The model file names no subsystems; reactions are grouped by the subsystem or pathway that their identifiers have in BiGG, VMH, KEGG or MetaCyc, so a group may be only a fragment of its pathway.

reaction | equation | compartment | EC | gene rule | PMID
RE1635 | 17beta-estradiol-2,3-quinone + glutathionate(1-) ⇌ 2-hydroxy-17beta-estradiol-4-S-glutathione | endoplasmic reticulum | - | HGNC:7061 or HGNC:7063 or HGNC:7064 | -
RE1815 | estrone-2,3-quinone + glutathionate(1-) ⇌ 2-hydroxyestrone-1-S-glutathione | endoplasmic reticulum | - | HGNC:7061 or HGNC:7063 or HGNC:7064 | -
RE1816 | 17beta-estradiol-3,4-quinone + glutathionate(1-) ⇌ 4-hydroxy-17beta-estradiol-2-S-glutathione | endoplasmic reticulum | - | HGNC:7061 or HGNC:7063 or HGNC:7064 | -
RE1817 | estrone-3,4-quinone + glutathionate(1-) ⇌ 4-hydroxyestrone-2-S-glutathione | endoplasmic reticulum | - | HGNC:7061 or HGNC:7063 or HGNC:7064 | -
RE2318 | 17beta-estradiol-2,3-quinone + glutathionate(1-) ⇌ 2-hydroxy-17beta-estradiol-1-S-glutathione | endoplasmic reticulum | - | HGNC:7061 or HGNC:7063 or HGNC:7064 | -
RE2319 | estrone-2,3-quinone + glutathionate(1-) ⇌ 2-hydroxyestrone-4-S-glutathione | endoplasmic reticulum | - | HGNC:7061 or HGNC:7063 or HGNC:7064 | -

Subsystem: ANDROGEN AND ESTROGEN SYNTHESIS AND METABOLISM